One subsystem of EMBL GEMs Kosakonia sacchari SP1, a genome-scale metabolic model of Kosakonia sacchari SP1: 8 reactions and 9 genes.
The model file names no subsystems; reactions are grouped by the subsystem or pathway that their identifiers have in BiGG, VMH, KEGG or MetaCyc, so a group may be only a fragment of its pathway.

1. Isocitrate lyase, EC 4.1.3.1
   Isocitrate -> Glyoxylate + Succinate  (cytosol)
   Genes: aceA [WP_025263767_1]

2. Malate synthase, EC 2.3.3.9
   Acetyl-CoA + Glyoxylate + H2O -> Coenzyme A + H+ + L-Malate  (cytosol)
   Genes: aceB [WP_017459400_1]

3. Malic enzyme (NAD), EC 1.1.1.39
   L-Malate + Nicotinamide adenine dinucleotide -> CO2 + Nicotinamide adenine dinucleotide - reduced + Pyruvate  (cytosol)
   Genes: C813_RS34630 [WP_017456817_1]

4. Malic enzyme (NADP), EC 1.1.1.40
   L-Malate + Nicotinamide adenine dinucleotide phosphate -> CO2 + Nicotinamide adenine dinucleotide phosphate - reduced + Pyruvate  (cytosol)
   Genes: maeB [WP_017458928_1]

5. Inorganic diphosphatase, EC 3.6.1.1
   H2O + Diphosphate -> H+ + 2 Phosphate  (cytosol)
   Genes: ppa [WP_008460444_1] or surE [WP_017457716_1] or ppx [WP_017458970_1]

6. Inorganic triphosphatase, EC 3.6.1.25
   H2O + Inorganic triphosphate -> H+ + Phosphate + Diphosphate  (cytosol)
   Genes: surE [WP_017457716_1] or ppx [WP_017458970_1]

7. Phosphoenolpyruvate carboxylase, EC 4.1.1.31
   CO2 + H2O + Phosphoenolpyruvate -> H+ + Oxaloacetate + Phosphate  (cytosol)
   Genes: ppc [WP_017459624_1]

8. Phosphoenolpyruvate carboxykinase, EC 4.1.1.49
   ATP + Oxaloacetate -> ADP + CO2 + Phosphoenolpyruvate  (cytosol)
   Genes: pckA [WP_017459840_1]

Subsystem: Anaplerotic Reactions